Cofactor and Prosthetic Group Biosynthesis in Bacillus subtilis subsp. subtilis str. 168
Subsystem of vl2_transposed_filled_constrained (YahyaFarooqi/AntiGEM), a genome-scale metabolic model of Bacillus subtilis subsp. subtilis str. 168. It holds 24 reactions and 24 genes.
The model file names no subsystems; reactions are grouped by the subsystem or pathway that their identifiers have in BiGG, VMH, KEGG or MetaCyc, so a group may be only a fragment of its pathway.

reaction | equation | compartment | EC | gene rule | PMID
4-amino-4-deoxychorismate synthase | Chorismate + L-Glutamine → 4-amino-4-deoxychorismate + L-Glutamate | cytosol | 2.6.1.85 | pabB and pabA | -
4-aminobenzoate synthase | 4-amino-4-deoxychorismate → 4-Aminobenzoate + H+ + Pyruvate | cytosol | 4.1.3.38 | pabC | -
1-deoxy-D-xylulose 5-phosphate synthase | Glyceraldehyde 3-phosphate + H+ + Pyruvate → CO2 + 1-deoxy-D-xylulose 5-phosphate | cytosol | 2.2.1.7 | dxs | -
1-deoxy-D-xylulose reductoisomerase | 1-deoxy-D-xylulose 5-phosphate + H+ + Nicotinamide adenine dinucleotide phosphate - reduced → 2-C-methyl-D-erythritol 4-phosphate + Nicotinamide adenine dinucleotide phosphate | cytosol | 1.1.1.267 | dxr | -
2-C-methyl-D-erythritol 4-phosphate cytidylyltransferase | 2-C-methyl-D-erythritol 4-phosphate + CTP + H+ → 4-(cytidine 5'-diphospho)-2-C-methyl-D-erythritol + Diphosphate | cytosol | 2.7.7.60 | ispD | -
4-(cytidine 5'-diphospho)-2-C-methyl-D-erythritol kinase | 4-(cytidine 5'-diphospho)-2-C-methyl-D-erythritol + ATP → 2-phospho-4-(cytidine 5'-diphospho)-2-C-methyl-D-erythritol + ADP + H+ | cytosol | 2.7.1.148 | ispE | -
2-C-methyl-D-erythritol 2,4-cyclodiphosphate synthase | 2-phospho-4-(cytidine 5'-diphospho)-2-C-methyl-D-erythritol → 2-C-methyl-D-erythritol 2,4-cyclodiphosphate + CMP | cytosol | 4.6.1.12 | ispF | -
2C-methyl-D-erythritol 2,4 cyclodiphosphate dehydratase | 2-C-methyl-D-erythritol 2,4-cyclodiphosphate + Nicotinamide adenine dinucleotide - reduced → 1-hydroxy-2-methyl-2-(E)-butenyl 4-diphosphate + H2O + Nicotinamide adenine dinucleotide | cytosol | - | ispG | -
1-hydroxy-2-methyl-2-(E)-butenyl 4-diphosphate reductase (dmpp) | 1-hydroxy-2-methyl-2-(E)-butenyl 4-diphosphate + H+ + Nicotinamide adenine dinucleotide - reduced → Dimethylallyl diphosphate + H2O + Nicotinamide adenine dinucleotide | cytosol | 1.17.1.2 | ispH | -
Dimethylallyltranstransferase | Dimethylallyl diphosphate + Isopentenyl diphosphate → Geranyl diphosphate + Diphosphate | cytosol | 2.5.1.1 | ispA | -
Geranyltranstransferase | Geranyl diphosphate + Isopentenyl diphosphate → Farnesyl diphosphate + Diphosphate | cytosol | 2.5.1.10 | ispA | -
1-hydroxy-2-methyl-2-(E)-butenyl 4-diphosphate reductase (ipdp) | 1-hydroxy-2-methyl-2-(E)-butenyl 4-diphosphate + H+ + Nicotinamide adenine dinucleotide - reduced → H2O + Isopentenyl diphosphate + Nicotinamide adenine dinucleotide | cytosol | 1.17.1.2 | ispH | -
Dihydrofolate synthase | ATP + Dihydropteroate + L-Glutamate → ADP + 7,8-Dihydrofolate + H+ + Phosphate | cytosol | 6.3.2.12, 6.3.2.17 | folC | -
Dihydrofolate reductase | 7,8-Dihydrofolate + H+ + Nicotinamide adenine dinucleotide phosphate - reduced ⇌ Nicotinamide adenine dinucleotide phosphate + 5,6,7,8-Tetrahydrofolate | cytosol | 1.5.1.3 | dfrA | -
L-aspartate oxidase | L-Aspartate + O2 → Hydrogen peroxide + H+ + Iminoaspartate | cytosol | 1.4.3.16 | nadB | -
Quinolinate synthase | Dihydroxyacetone phosphate + Iminoaspartate → 2 H2O + Phosphate + Quinolinate | cytosol | 2.5.1.72 | nadA | -
Nicotinate-nucleotide diphosphorylase (carboxylating) | 2 H+ + 5-Phospho-alpha-D-ribose 1-diphosphate + Quinolinate → CO2 + Nicotinate D-ribonucleotide + Diphosphate | cytosol | 2.4.2.19 | nadC | -
GTP cyclohydrolase I | GTP + H2O → 2-Amino-4-hydroxy-6-(erythro-1,2,3-trihydroxypropyl)dihydropteridine triphosphate + Formate + H+ | cytosol | 3.5.4.16 | folEA | -
NAD kinase | ATP + Nicotinamide adenine dinucleotide → ADP + H+ + Nicotinamide adenine dinucleotide phosphate | cytosol | 2.7.1.23 | ppnKA | -
NAD synthase (nh3) | ATP + Deamino-NAD+ + Ammonium → AMP + H+ + Nicotinamide adenine dinucleotide + Diphosphate | cytosol | 6.3.5.1, 6.3.1.5 | nadE | -
O-succinylbenzoate-CoA synthase | 2-Succinyl-6-hydroxy-2,4-cyclohexadiene-1-carboxylate → H2O + O-Succinylbenzoate | cytosol | 4.2.1.113 | menC | -
O-succinylbenzoate-CoA ligase | ATP + Coenzyme A + O-Succinylbenzoate → AMP + Diphosphate + O-Succinylbenzoyl-CoA | cytosol | 6.2.1.26 | menE | -
Naphthoate synthase | O-Succinylbenzoyl-CoA → Coenzyme A + 1,4-Dihydroxy-2-naphthoate | cytosol | 4.1.3.36 | menB | -
Isochorismate synthase | Chorismate ⇌ Isochorismate | cytosol | 5.4.4.2 | menF or dhbC | -

Genes: pabC, pabB, pabA, nadB, ispE, dfrA, folC, ispA, ispH, folEA, dxr, dxs, ispF, ppnKA, nadE, ispG, ispD, nadC, menB, nadA, menE, menC, menF, dhbC